A KEGG organism pathway
Organism: Natronosalvus halobius (Prokaryotes > Archaea > Methanobacteriota > Natronosalvus) (part 3 of 5)
The steps and any description are KEGG's general ones. This genome's genes are matched to them by orthology.

Reaction sequence 40 (genes listed for only part of it):
(3) 2-Succinyl-5-enolpyruvyl-6-hydroxy-3-cyclohexene-1-carboxylate <=> (1R,6R)-6-Hydroxy-2-succinylcyclohexa-2,4-diene-1-carboxylate. Reaction R08166. No gene is listed for this step.
(4) (1R,6R)-6-Hydroxy-2-succinylcyclohexa-2,4-diene-1-carboxylate <=> 2-Succinylbenzoate. 2-Succinylbenzoate + H2O <=> (1R,6R)-6-Hydroxy-2-succinylcyclohexa-2,4-diene-1-carboxylate (R04031, EC 4.2.1.113). Catalysed by o-succinylbenzoate synthase: NGM15_06110.
(5) 2-Succinylbenzoate <=> 2-Succinylbenzoyl-CoA. ATP + 2-Succinylbenzoate + CoA <=> AMP + Diphosphate + 2-Succinylbenzoyl-CoA (R04030, EC 6.2.1.26). Catalysed by o-succinylbenzoate---CoA ligase: NGM15_06105.
(6) 2-Succinylbenzoyl-CoA <=> 1,4-Dihydroxy-2-naphthoyl-CoA. 2-Succinylbenzoyl-CoA <=> 1,4-Dihydroxy-2-naphthoyl-CoA + H2O (R07263, EC 4.1.3.36). Catalysed by naphthoate synthase: NGM15_06125.
(7) 1,4-Dihydroxy-2-naphthoyl-CoA <=> 1,4-Dihydroxy-2-naphthoate. Reaction R07262. No gene is listed for this step.
(8) 1,4-Dihydroxy-2-naphthoate + all-trans-Polyprenyl diphosphate <=> Demethylmenaquinol. all-trans-Polyprenyl diphosphate + 1,4-Dihydroxy-2-naphthoate <=> Demethylmenaquinol + Diphosphate + CO2 (R10757, EC 2.5.1.74). Catalysed by 1,4-dihydroxy-2-naphthoate polyprenyltransferase: NGM15_06115.
(9) Demethylmenaquinol <=> Menaquinol. Reaction R09736. No gene is listed for this step.

Reaction sequence 41 (genes listed for only part of it):
(1) Phosphoenolpyruvate + D-Erythrose 4-phosphate <=> 2-Dehydro-3-deoxy-D-arabino-heptonate 7-phosphate. Reaction R01826. No gene is listed for this step.
(2) 2-Dehydro-3-deoxy-D-arabino-heptonate 7-phosphate <=> 3-Dehydroquinate. Reaction R03083. No gene is listed for this step.
(3) 3-Dehydroquinate <=> 3-Dehydroshikimate. 3-Dehydroquinate <=> 3-Dehydroshikimate + H2O (R03084, EC 4.2.1.10). Catalysed by 3-dehydroquinate dehydratase I: NGM15_08635.
(4) 3-Dehydroshikimate <=> Shikimate. Shikimate + NADP+ <=> 3-Dehydroshikimate + NADPH + H+ (R02413, EC 1.1.1.25). Catalysed by shikimate dehydrogenase: NGM15_06825.
(5) Shikimate <=> Shikimate 3-phosphate. ATP + Shikimate <=> ADP + Shikimate 3-phosphate (R02412, EC 2.7.1.71). Catalysed by shikimate kinase: NGM15_04430.
(6) Shikimate 3-phosphate <=> 5-O-(1-Carboxyvinyl)-3-phosphoshikimate. Phosphoenolpyruvate + Shikimate 3-phosphate <=> Orthophosphate + 5-O-(1-Carboxyvinyl)-3-phosphoshikimate (R03460, EC 2.5.1.19). Catalysed by 3-phosphoshikimate 1-carboxyvinyltransferase: aroA (NGM15_09305).
(7) 5-O-(1-Carboxyvinyl)-3-phosphoshikimate <=> Chorismate. 5-O-(1-Carboxyvinyl)-3-phosphoshikimate <=> Chorismate + Orthophosphate (R01714, EC 4.2.3.5). Catalysed by chorismate synthase: aroC (NGM15_09505).

Reaction sequence 42 (genes listed for only part of it):
(1) L-Glutamine <=> Carbamoyl phosphate. 2 ATP + L-Glutamine + HCO3- + H2O <=> 2 ADP + Orthophosphate + L-Glutamate + Carbamoyl phosphate (R00575, EC 6.3.5.5). Catalysed by carbamoyl-phosphate synthase large subunit: carB (NGM15_01945); carbamoyl-phosphate synthase small subunit: carA (NGM15_14580).
(2) Carbamoyl phosphate <=> N-Carbamoyl-L-aspartate. Carbamoyl phosphate + L-Aspartate <=> Orthophosphate + N-Carbamoyl-L-aspartate (R01397, EC 2.1.3.2). Catalysed by aspartate carbamoyltransferase catalytic subunit: pyrB (NGM15_05865); aspartate carbamoyltransferase regulatory subunit: pyrI (NGM15_05860).
(3) N-Carbamoyl-L-aspartate <=> (S)-Dihydroorotate. Reaction R01993. No gene is listed for this step.
(4) (S)-Dihydroorotate <=> Orotate. (S)-Dihydroorotate + Quinone <=> Orotate + Hydroquinone (R01868, EC 1.3.5.2). Catalysed by dihydroorotate dehydrogenase: NGM15_16360.
(5) Orotate + 5-Phospho-alpha-D-ribose 1-diphosphate <=> Orotidine 5'-phosphate. Orotidine 5'-phosphate + Diphosphate <=> Orotate + 5-Phospho-alpha-D-ribose 1-diphosphate (R01870, EC 2.4.2.10). Catalysed by orotate phosphoribosyltransferase: pyrE (NGM15_04350).
(6) Orotidine 5'-phosphate <=> UMP. Orotidine 5'-phosphate <=> UMP + CO2 (R00965, EC 4.1.1.23). Catalysed by orotidine-5'-phosphate decarboxylase: pyrF (NGM15_01085).

Reaction sequence 43:
(1) L-Aspartate <=> Iminoaspartate. L-Aspartate + Oxygen <=> Iminoaspartate + Hydrogen peroxide (R00481, EC 1.4.3.16). Catalysed by L-aspartate oxidase: NGM15_11710.
(2) Iminoaspartate <=> Quinolinate. Quinolinate + 2 H2O + Orthophosphate <=> Iminoaspartate + Glycerone phosphate (R04292, EC 2.5.1.72). Catalysed by quinolinate synthase: nadA (NGM15_11715).
(3) Quinolinate <=> Nicotinate D-ribonucleotide. Nicotinate D-ribonucleotide + Diphosphate + CO2 <=> Quinolinate + 5-Phospho-alpha-D-ribose 1-diphosphate (R03348, EC 2.4.2.19). Catalysed by nicotinate-nucleotide pyrophosphorylase (carboxylating): nadC (NGM15_11700).
(4) Nicotinate D-ribonucleotide <=> Deamino-NAD+. ATP + Nicotinate D-ribonucleotide <=> Diphosphate + Deamino-NAD+ (R03005, EC 2.7.7.1). Catalysed by nicotinamide-nucleotide adenylyltransferase: NGM15_07710.
(5) Deamino-NAD+ <=> NAD+. ATP + Deamino-NAD+ + Ammonia <=> AMP + Diphosphate + NAD+ (R00189, EC 6.3.1.5). Catalysed by NAD+ synthase: NGM15_09970.

Reaction sequence 44 (genes listed for only part of it):
(1) D-Gluconic acid <=> 2-Dehydro-3-deoxy-D-gluconate. D-Gluconic acid <=> 2-Dehydro-3-deoxy-D-gluconate + H2O (R01538, EC 4.2.1.140). Catalysed by gluconate/galactonate dehydratase: NGM15_05270.
(2) 2-Dehydro-3-deoxy-D-gluconate <=> 2-Dehydro-3-deoxy-6-phospho-D-gluconate. ATP + 2-Dehydro-3-deoxy-D-gluconate <=> ADP + 2-Dehydro-3-deoxy-6-phospho-D-gluconate (R01541, EC 2.7.1.45). Catalysed by 2-dehydro-3-deoxygluconokinase: NGM15_16100.
(3) 2-Dehydro-3-deoxy-6-phospho-D-gluconate <=> D-Glyceraldehyde 3-phosphate + Pyruvate. Reaction R05605. No gene is listed for this step.
(4) D-Glyceraldehyde 3-phosphate <=> 3-Phospho-D-glyceroyl phosphate. Reaction R01061 (gap, NGM15_14675), as in step 5 of reaction sequence 4. Alternatively: Reaction R01063 (NGM15_14675), as in step 5 of reaction sequence 4.
(5) 3-Phospho-D-glyceroyl phosphate <=> 3-Phospho-D-glycerate. Reaction R01512 (NGM15_14685), as in step 4 of reaction sequence 4.

Reaction sequence 45 (genes listed for only part of it):
(1) GTP <=> 2,5-Diamino-6-(5-phospho-D-ribosylamino)pyrimidin-4(3H)-one. Reaction R00425. No gene is listed for this step.
(2) 2,5-Diamino-6-(5-phospho-D-ribosylamino)pyrimidin-4(3H)-one => 2,5-Diamino-6-(5-phospho-D-ribitylamino)pyrimidin-4(3H)-one. 2,5-Diamino-6-(5-phospho-D-ribosylamino)pyrimidin-4(3H)-one + NADH + H+ <=> 2,5-Diamino-6-(5-phospho-D-ribitylamino)pyrimidin-4(3H)-one + NAD+ (R09375, EC 1.1.1.302). Catalysed by 2,5-diamino-6-(ribosylamino)-4(3H)-pyrimidinone 5'-phosphate reductase: NGM15_03865. Alternatively: 2,5-Diamino-6-(5-phospho-D-ribosylamino)pyrimidin-4(3H)-one + NADPH + H+ <=> 2,5-Diamino-6-(5-phospho-D-ribitylamino)pyrimidin-4(3H)-one + NADP+ (R09376, EC 1.1.1.302). Catalysed by 2,5-diamino-6-(ribosylamino)-4(3H)-pyrimidinone 5'-phosphate reductase: NGM15_03865.
(3) 2,5-Diamino-6-(5-phospho-D-ribitylamino)pyrimidin-4(3H)-one <=> 5-Amino-6-(5'-phospho-D-ribitylamino)uracil. Reaction R09377. No gene is listed for this step.
(4) 5-Amino-6-(5'-phospho-D-ribitylamino)uracil <=> 5-Amino-6-(1-D-ribitylamino)uracil. Reaction R07280. No gene is listed for this step.
(5) New starting compound: D-Ribulose 5-phosphate <=> L-3,4-Dihydroxybutan-2-one 4-phosphate. D-Ribulose 5-phosphate <=> L-3,4-Dihydroxybutan-2-one 4-phosphate + Formate (R07281, EC 4.1.99.12). Catalysed by 3,4-dihydroxy 2-butanone 4-phosphate synthase: ribB (NGM15_02100).
(6) 5-Amino-6-(1-D-ribitylamino)uracil + L-3,4-Dihydroxybutan-2-one 4-phosphate <=> 6,7-Dimethyl-8-(D-ribityl)lumazine. 5-Amino-6-(1-D-ribitylamino)uracil + L-3,4-Dihydroxybutan-2-one 4-phosphate <=> 6,7-Dimethyl-8-(D-ribityl)lumazine + 2 H2O + Orthophosphate (R04457, EC 2.5.1.78). Catalysed by 6,7-dimethyl-8-ribityllumazine synthase: ribH (NGM15_07905).
(7) 6,7-Dimethyl-8-(D-ribityl)lumazine <=> Riboflavin. 2 6,7-Dimethyl-8-(D-ribityl)lumazine <=> Riboflavin + 5-Amino-6-(1-D-ribitylamino)uracil (R00066, EC 2.5.1.9). Catalysed by riboflavin synthase: NGM15_10885.
(8) Riboflavin <=> FMN. Reaction R00549. No gene is listed for this step.
(9) FMN <=> FAD. ATP + FMN <=> Diphosphate + FAD (R00161, EC 2.7.7.2). Catalysed by FAD synthetase: NGM15_07920.

Reaction sequence 46 (genes listed for only part of it):
(1) L-Tryptophan <=> L-Formylkynurenine. Reaction R00678. No gene is listed for this step.
(2) L-Formylkynurenine <=> L-Kynurenine. L-Formylkynurenine + H2O <=> Formate + L-Kynurenine (R01959, EC 3.5.1.9). Catalysed by arylformamidase: NGM15_17190.
(3) L-Kynurenine <=> 3-Hydroxy-L-kynurenine. Reaction R01960. No gene is listed for this step.
(4) 3-Hydroxy-L-kynurenine <=> 3-Hydroxyanthranilate. 3-Hydroxy-L-kynurenine + H2O <=> 3-Hydroxyanthranilate + L-Alanine (R02668, EC 3.7.1.3). Catalysed by kynureninase: kynU (NGM15_06280), kynU (NGM15_17210).
(5) 3-Hydroxyanthranilate <=> 2-Amino-3-carboxymuconate semialdehyde. Reaction R02665. No gene is listed for this step.
(6) 2-Amino-3-carboxymuconate semialdehyde <=> Quinolinate. Quinolinate + H2O <=> 2-Amino-3-carboxymuconate semialdehyde (R04293). Non-enzymatic.
(7) Quinolinate <=> Nicotinate D-ribonucleotide. Reaction R03348 (nadC), as in step 3 of reaction sequence 43.
(8) Nicotinate D-ribonucleotide <=> Deamino-NAD+. Reaction R03005 (NGM15_07710), as in step 4 of reaction sequence 43.
(9) Deamino-NAD+ <=> NAD+. Reaction R00189 (NGM15_09970), as in step 5 of reaction sequence 43.

Reaction sequence 47 (genes listed for only part of it):
(1) L-2-Aminoadipate <=> LysW-gamma-L-alpha-aminoadipate. Reaction R09775. No gene is listed for this step.
(2) LysW-gamma-L-alpha-aminoadipate <=> LysW-gamma-L-alpha-aminoadipyl 6-phosphate. LysW-gamma-L-alpha-aminoadipate + ATP <=> LysW-gamma-L-alpha-aminoadipyl 6-phosphate + ADP (R09776, EC 2.7.2.17). Catalysed by [amino group carrier protein]-L-2-aminoadipate/L-glutamate 6-kinase: NGM15_14820.
(3) LysW-gamma-L-alpha-aminoadipyl 6-phosphate <=> LysW-gamma-L-alpha-aminoadipate 6-semialdehyde. LysW-gamma-L-alpha-aminoadipyl 6-phosphate + NADPH + H+ <=> LysW-gamma-L-alpha-aminoadipate 6-semialdehyde + NADP+ + Orthophosphate (R09777, EC 1.2.1.103). Catalysed by [amino group carrier protein]-6-phospho-L-2-aminoadipate/5-phospho-L-glutamate reductase: argC.
(4) LysW-gamma-L-alpha-aminoadipate 6-semialdehyde <=> LysW-gamma-L-lysine. LysW-gamma-L-alpha-aminoadipate 6-semialdehyde + L-Glutamate <=> LysW-gamma-L-lysine + 2-Oxoglutarate (R09778, EC 2.6.1.118). Catalysed by [amino-group carrier protein]-gamma-(L-lysyl/L-ornithyl)-L-glutamate aminotransferase: NGM15_14825.
(5) LysW-gamma-L-lysine <=> L-Lysine. LysW-gamma-L-lysine + H2O <=> L-Lysine + alpha-Aminoadipate carrier protein LysW (R09779, EC 3.5.1.130). Catalysed by [amino group carrier protein]-lysine/ornithine hydrolase: NGM15_14830.

Reaction sequence 48 (genes listed for only part of it):
(1) IMP <=> Xanthosine 5'-phosphate. IMP + NAD+ + H2O <=> Xanthosine 5'-phosphate + NADH + H+ (R01130, EC 1.1.1.205). Catalysed by IMP dehydrogenase: guaB (NGM15_05020).
(2) Xanthosine 5'-phosphate <=> GMP. ATP + Xanthosine 5'-phosphate + Ammonia <=> AMP + Diphosphate + GMP (R01230, EC 6.3.5.2). Catalysed by GMP synthase (glutamine-hydrolysing): NGM15_03730, NGM15_09605, NGM15_11005, guaA (NGM15_11800), NGM15_17555. Alternatively: ATP + Xanthosine 5'-phosphate + L-Glutamine + H2O <=> AMP + Diphosphate + GMP + L-Glutamate (R01231, EC 6.3.5.2). Catalysed by GMP synthase (glutamine-hydrolysing): NGM15_03730, NGM15_09605, NGM15_11005, guaA, NGM15_17555.
(3) GMP <=> GDP. Reaction R00332. No gene is listed for this step.
(4) GDP <=> GTP. ATP + GDP <=> ADP + GTP (R00330, EC 2.7.4.6). Catalysed by nucleoside-diphosphate kinase: ndk.

Reaction sequence 49 (genes listed for only part of it):
(1) Glycine + NAD+ <=> ADP-5-ethyl-4-methylthiazole-2-carboxylate. NAD+ + Glycine + Hydrogen sulfide <=> Nicotinamide + ADP-5-ethyl-4-methylthiazole-2-carboxylate + 3 H2O (R12026, EC 2.4.2.59). Catalysed by sulfide-dependent adenosine diphosphate thiazole synthase: NGM15_08750.
(2) ADP-5-ethyl-4-methylthiazole-2-carboxylate <=> 2-(2-Carboxy-4-methylthiazol-5-yl)ethyl phosphate. Reaction R10711. No gene is listed for this step.
(3) New starting compound: Aminoimidazole ribotide <=> 4-Amino-2-methyl-5-(phosphooxymethyl)pyrimidine. Aminoimidazole ribotide + S-Adenosyl-L-methionine <=> 4-Amino-2-methyl-5-(phosphooxymethyl)pyrimidine + 5'-Deoxyadenosine + L-Methionine + Formate + CO (R03472, EC 4.1.99.17). Catalysed by phosphomethylpyrimidine synthase: thiC (NGM15_02210).
(4) 4-Amino-2-methyl-5-(phosphooxymethyl)pyrimidine <=> 4-Amino-5-hydroxymethyl-2-methylpyrimidine diphosphate. Reaction R04509. No gene is listed for this step.
(5) 4-Amino-5-hydroxymethyl-2-methylpyrimidine diphosphate + 2-(2-Carboxy-4-methylthiazol-5-yl)ethyl phosphate <=> Thiamin monophosphate. 4-Amino-5-hydroxymethyl-2-methylpyrimidine diphosphate + 2-(2-Carboxy-4-methylthiazol-5-yl)ethyl phosphate <=> Thiamin monophosphate + Diphosphate + CO2 (R10712, EC 2.5.1.3). Catalysed by thiamine-phosphate pyrophosphorylase: thiE (NGM15_06120).
(6) Thiamin monophosphate <=> Thiamin diphosphate. ATP + Thiamin monophosphate <=> ADP + Thiamin diphosphate (R00617, EC 2.7.4.16). Catalysed by thiamine-monophosphate kinase: thiL (NGM15_14310).

Reaction sequence 50:
(1) Chorismate <=> Prephenate (R01715, EC 5.4.99.5). Catalysed by chorismate mutase: NGM15_04435.
(2) Prephenate <=> Phenylpyruvate. Prephenate <=> Phenylpyruvate + H2O + CO2 (R01373, EC 4.2.1.51). Catalysed by prephenate dehydratase: pheA (NGM15_12645).
(3) Phenylpyruvate <=> L-Phenylalanine. L-Phenylalanine + 2-Oxoglutarate <=> Phenylpyruvate + L-Glutamate (R00694, EC 2.6.1.1, 2.6.1.9). Catalysed by aspartate aminotransferase: NGM15_02980, NGM15_07910, NGM15_08810; histidinol-phosphate aminotransferase: hisC.

Reaction sequence 51:
(1) Chorismate <=> Prephenate. Reaction R01715 (NGM15_04435), as in step 1 of reaction sequence 50.
(2) Prephenate <=> 3-(4-Hydroxyphenyl)pyruvate. Prephenate + NAD+ <=> 3-(4-Hydroxyphenyl)pyruvate + CO2 + NADH + H+ (R01728, EC 1.3.1.12). Catalysed by prephenate dehydrogenase: NGM15_08170.
(3) 3-(4-Hydroxyphenyl)pyruvate <=> L-Tyrosine. L-Tyrosine + 2-Oxoglutarate <=> 3-(4-Hydroxyphenyl)pyruvate + L-Glutamate (R00734, EC 2.6.1.1, 2.6.1.9). Catalysed by aspartate aminotransferase: NGM15_02980, NGM15_07910, NGM15_08810; histidinol-phosphate aminotransferase: hisC.

Reaction sequence 52 (genes listed for only part of it):
(1) L-Glutamate <=> 4-Aminobutanoate. Reaction R00261. No gene is listed for this step.
(2) 4-Aminobutanoate <=> Succinate semialdehyde. 4-Aminobutanoate + 2-Oxoglutarate <=> Succinate semialdehyde + L-Glutamate (R01648, EC 2.6.1.19). Catalysed by 4-aminobutyrate aminotransferase: NGM15_03400, NGM15_13070; 4-aminobutyrate aminotransferase / (S)-3-amino-2-methylpropionate transaminase / 5-aminovalerate transaminase: NGM15_17455.
(3) Succinate semialdehyde <=> Succinate. Succinate semialdehyde + NAD+ + H2O <=> Succinate + NADH + H+ (R00713, EC 1.2.1.16). Catalysed by succinate-semialdehyde dehydrogenase / glutarate-semialdehyde dehydrogenase: NGM15_15925. Alternatively: Succinate semialdehyde + NADP+ + H2O <=> Succinate + NADPH + H+ (R00714, EC 1.2.1.16, 1.2.1.79). Catalysed by succinate-semialdehyde dehydrogenase / glutarate-semialdehyde dehydrogenase: NGM15_15925.

Reaction sequence 53 (genes listed for only part of it):
(1) L-Methionine <=> S-Adenosyl-L-methionine. Orthophosphate + Diphosphate + S-Adenosyl-L-methionine <=> ATP + L-Methionine + H2O (R00177, EC 2.5.1.6). Catalysed by S-adenosylmethionine synthetase: NGM15_03005.
(2) S-Adenosyl-L-methionine <=> S-Adenosyl-L-homocysteine. S-Adenosyl-L-methionine + DNA cytosine <=> S-Adenosyl-L-homocysteine + 5-Methylcytosine in DNA (R04858, EC 2.1.1.37). Catalysed by DNA (cytosine-5)-methyltransferase 1: NGM15_08010.
(3) S-Adenosyl-L-homocysteine <=> L-Homocysteine. S-Adenosyl-L-homocysteine + H2O <=> Adenosine + L-Homocysteine (R00192, EC 3.13.2.1). Catalysed by adenosylhomocysteinase: NGM15_11300, NGM15_18070.
(4) L-Serine + L-Homocysteine <=> L-Cystathionine. Reaction R01290. No gene is listed for this step.

Reaction sequence 54 (genes listed for only part of it):
(1) D-Gluconic acid <=> 2-Dehydro-3-deoxy-D-gluconate. Reaction R01538 (NGM15_05270), as in step 1 of reaction sequence 44.
(2) 2-Dehydro-3-deoxy-D-gluconate <=> D-Glyceraldehyde + Pyruvate. Reaction R08570. No gene is listed for this step.
(3) New starting compound: D-Galactonate <=> 2-Dehydro-3-deoxy-D-galactonate. D-Galactonate <=> 2-Dehydro-3-deoxy-D-galactonate + H2O (R03033, EC 4.2.1.140). Catalysed by gluconate/galactonate dehydratase: NGM15_05270.
(4) 2-Dehydro-3-deoxy-D-galactonate <=> D-Glyceraldehyde + Pyruvate. Reaction R10616. No gene is listed for this step.
(5) D-Glyceraldehyde <=> D-Glycerate. D-Glyceraldehyde + H2O + Oxidized ferredoxin <=> D-Glycerate + H+ + Reduced ferredoxin (R08571, EC 1.2.7.5). Catalysed by aldehyde:ferredoxin oxidoreductase: NGM15_05065, NGM15_06990, NGM15_10610, NGM15_17580.

Reaction sequence 55 (genes listed for only part of it):
(1) beta-D-Glucose 6-phosphate <=> D-Glucono-1,5-lactone 6-phosphate. beta-D-Glucose 6-phosphate + NAD+ <=> D-Glucono-1,5-lactone 6-phosphate + NADH + H+ (R10907, EC 1.1.1.388). Catalysed by NAD+ dependent glucose-6-phosphate dehydrogenase: NGM15_13960.
(2) D-Glucono-1,5-lactone 6-phosphate <=> 6-Phospho-D-gluconate. Reaction R02035. No gene is listed for this step.
(3) 6-Phospho-D-gluconate <=> D-Ribulose 5-phosphate. 6-Phospho-D-gluconate + NADP+ <=> D-Ribulose 5-phosphate + CO2 + NADPH + H+ (R01528, EC 1.1.1.44). Catalysed by 6-phosphogluconate dehydrogenase: gnd (NGM15_11910). Alternatively: 6-Phospho-D-gluconate + NAD+ <=> D-Ribulose 5-phosphate + CO2 + NADH + H+ (R10221, EC 1.1.1.343). Catalysed by 6-phosphogluconate dehydrogenase: gnd.

Reaction sequence 56 (genes listed for only part of it):
(1) D-Fructose 6-phosphate <=> D-Glucosamine 6-phosphate. Reaction R00768 (glmS), as in step 1 of reaction sequence 24.
(2) D-Glucosamine 6-phosphate <=> D-Galactosamine 6-phosphate. Reaction R12220. No gene is listed for this step.
(3) D-Galactosamine 6-phosphate <=> alpha-D-Galactosamine 1-phosphate. Reaction R12221. No gene is listed for this step.
(4) alpha-D-Galactosamine 1-phosphate <=> N-Acetyl-alpha-D-galactosamine 1-phosphate. Acetyl-CoA + alpha-D-Galactosamine 1-phosphate <=> CoA + N-Acetyl-alpha-D-galactosamine 1-phosphate (R12242, EC 2.3.1.276). Catalysed by UDP-N-acetylglucosamine diphosphorylase / glucose-1-phosphate thymidylyltransferase / UDP-N-acetylgalactosamine diphosphorylase / glucosamine-1-phosphate N-acetyltransferase / galactosamine-1-phosphate N-acetyltransferase: NGM15_01055.
(5) N-Acetyl-alpha-D-galactosamine 1-phosphate <=> UDP-N-acetyl-D-galactosamine. UTP + N-Acetyl-alpha-D-galactosamine 1-phosphate <=> Diphosphate + UDP-N-acetyl-D-galactosamine (R10183, EC 2.7.7.83). Catalysed by UDP-N-acetylglucosamine diphosphorylase / glucose-1-phosphate thymidylyltransferase / UDP-N-acetylgalactosamine diphosphorylase / glucosamine-1-phosphate N-acetyltransferase / galactosamine-1-phosphate N-acetyltransferase: NGM15_01055.

Reaction sequence 57 (genes listed for only part of it):
(1) 3-Phospho-D-glycerate <=> 3-Phosphonooxypyruvate. 3-Phospho-D-glycerate + NAD+ <=> 3-Phosphonooxypyruvate + NADH + H+ (R01513, EC 1.1.1.95). Catalysed by D-3-phosphoglycerate dehydrogenase / 2-oxoglutarate reductase: serA (NGM15_13570).
(2) 3-Phosphonooxypyruvate <=> O-Phospho-L-serine. Reaction R04173. No gene is listed for this step.
(3) O-Phospho-L-serine <=> L-Serine. O-Phospho-L-serine + H2O <=> L-Serine + Orthophosphate (R00582, EC 3.1.3.3). Catalysed by phosphoserine phosphatase: serB (NGM15_11965).

Reaction sequence 58 (genes listed for only part of it):
(1) L-Arginine <=> Agmatine. L-Arginine <=> Agmatine + CO2 (R00566, EC 4.1.1.19). Catalysed by arginine decarboxylase: NGM15_07015.
(2) Agmatine <=> Putrescine. Agmatine + H2O <=> Putrescine + Urea (R01157, EC 3.5.3.11). Catalysed by agmatinase: NGM15_06920.
(3) New starting compound: S-Adenosyl-L-methionine <=> S-Adenosylmethioninamine. Reaction R00178. No gene is listed for this step.
(4) S-Adenosylmethioninamine + Putrescine <=> Spermidine. Reaction R01920. No gene is listed for this step.

Reaction sequence 59 (genes listed for only part of it):
(1) Octanoyl-[acp] <=> [Lipoyl-carrier protein E2]-N6-octanoyl-L-lysine. Reaction R12427. No gene is listed for this step.
(2) [Lipoyl-carrier protein E2]-N6-octanoyl-L-lysine <=> Enzyme N6-(dihydrolipoyl)lysine. [Lipoyl-carrier protein E2]-N6-octanoyl-L-lysine + [Fe-S] cluster scaffold protein carrying a [4Fe-4S]2+ cluster + 2 S-Adenosyl-L-methionine + 2 Reduced [2Fe-2S] ferredoxin + 8 H+ <=> Enzyme N6-(dihydrolipoyl)lysine + [Fe-S] cluster scaffold protein + 2 Hydrogen sulfide + 4 Fe2+ + 2 L-Methionine + 2 5'-Deoxyadenosine + 2 Oxidized [2Fe-2S] ferredoxin (R12423, EC 2.8.1.8). Catalysed by lipoyl synthase: lipA (NGM15_12890).
(3) From the substrate of step 1: Octanoyl-[acp] <=> [Glycine cleavage system H]-N6-octanoyl-L-lysine. Reaction R12428. No gene is listed for this step.
(4) [Glycine cleavage system H]-N6-octanoyl-L-lysine <=> Dihydrolipoylprotein. [Glycine cleavage system H]-N6-octanoyl-L-lysine + [Fe-S] cluster scaffold protein carrying a [4Fe-4S]2+ cluster + 2 S-Adenosyl-L-methionine + 2 Reduced [2Fe-2S] ferredoxin + 8 H+ <=> Dihydrolipoylprotein + [Fe-S] cluster scaffold protein + 2 Hydrogen sulfide + 4 Fe2+ + 2 L-Methionine + 2 5'-Deoxyadenosine + 2 Oxidized [2Fe-2S] ferredoxin (R12424, EC 2.8.1.8). Catalysed by lipoyl synthase: lipA.

Reaction sequence 60 (genes listed for only part of it):
(1) UDP-N-acetyl-alpha-D-glucosamine <=> UDP-N-acetyl-2-amino-2-deoxy-D-glucuronate. UDP-N-acetyl-alpha-D-glucosamine + 2 NAD+ + H2O <=> UDP-N-acetyl-2-amino-2-deoxy-D-glucuronate + 2 NADH + 2 H+ (R00421, EC 1.1.1.136). Catalysed by UDP-N-acetyl-D-glucosamine/UDP-N-acetyl-D-galactosamine dehydrogenase: NGM15_01820, NGM15_12145.
(2) UDP-N-acetyl-2-amino-2-deoxy-D-glucuronate <=> UDP-N-acetyl-D-galactosaminuronic acid. Reaction R08706. No gene is listed for this step.
(3) From the substrate of step 1: UDP-N-acetyl-alpha-D-glucosamine <=> UDP-N-acetyl-D-galactosamine. Reaction R00418. No gene is listed for this step.
(4) UDP-N-acetyl-D-galactosamine <=> UDP-N-acetyl-D-galactosaminuronic acid. UDP-N-acetyl-D-galactosamine + 2 NAD+ + H2O <=> UDP-N-acetyl-D-galactosaminuronic acid + 2 NADH + 2 H+ (R06894, EC 1.1.1.-). Catalysed by UDP-N-acetyl-D-glucosamine/UDP-N-acetyl-D-galactosamine dehydrogenase: NGM15_01820, NGM15_12145.

Further reactions:
Acetoacetyl-[acp] <=> (3R)-3-Hydroxybutanoyl-[acyl-carrier protein]. (3R)-3-Hydroxybutanoyl-[acyl-carrier protein] + NADP+ <=> Acetoacetyl-[acp] + NADPH + H+ (R04533, EC 1.1.1.100). Catalysed by 3-oxoacyl-[acyl-carrier protein] reductase: NGM15_03665, NGM15_17445.
3-Oxohexanoyl-[acp] <=> (3R)-3-Hydroxyhexanoyl-[acyl-carrier protein]. (3R)-3-Hydroxyhexanoyl-[acyl-carrier protein] + NADP+ <=> 3-Oxohexanoyl-[acp] + NADPH + H+ (R04953, EC 1.1.1.100). Catalysed by 3-oxoacyl-[acyl-carrier protein] reductase: NGM15_03665, NGM15_17445.
3-Oxooctanoyl-[acp] <=> (3R)-3-Hydroxyoctanoyl-[acyl-carrier protein]. (3R)-3-Hydroxyoctanoyl-[acyl-carrier protein] + NADP+ <=> 3-Oxooctanoyl-[acp] + NADPH + H+ (R04536, EC 1.1.1.100). Catalysed by 3-oxoacyl-[acyl-carrier protein] reductase: NGM15_03665, NGM15_17445.
3-Oxodecanoyl-[acp] <=> (3R)-3-Hydroxydecanoyl-[acyl-carrier protein]. (3R)-3-Hydroxydecanoyl-[acyl-carrier protein] + NADP+ <=> 3-Oxodecanoyl-[acp] + NADPH (R04534, EC 1.1.1.100). Catalysed by 3-oxoacyl-[acyl-carrier protein] reductase: NGM15_03665, NGM15_17445.
3-Oxododecanoyl-[acp] <=> (3R)-3-Hydroxydodecanoyl-[acyl-carrier protein]. (3R)-3-Hydroxydodecanoyl-[acyl-carrier protein] + NADP+ <=> 3-Oxododecanoyl-[acp] + NADPH + H+ (R04964, EC 1.1.1.100). Catalysed by 3-oxoacyl-[acyl-carrier protein] reductase: NGM15_03665, NGM15_17445.
3-Oxotetradecanoyl-[acp] <=> (3R)-3-Hydroxytetradecanoyl-[acyl-carrier protein]. (3R)-3-Hydroxytetradecanoyl-[acyl-carrier protein] + NADP+ <=> 3-Oxotetradecanoyl-[acp] + NADPH + H+ (R04566, EC 1.1.1.100). Catalysed by 3-oxoacyl-[acyl-carrier protein] reductase: NGM15_03665, NGM15_17445.
3-Oxohexadecanoyl-[acp] <=> (3R)-3-Hydroxypalmitoyl-[acyl-carrier protein]. (3R)-3-Hydroxypalmitoyl-[acyl-carrier protein] + NADP+ <=> 3-Oxohexadecanoyl-[acp] + NADPH + H+ (R04543, EC 1.1.1.100). Catalysed by 3-oxoacyl-[acyl-carrier protein] reductase: NGM15_03665, NGM15_17445.
Acetyl-CoA <=> Malonyl-CoA. ATP + Acetyl-CoA + HCO3- <=> ADP + Orthophosphate + Malonyl-CoA (R00742, EC 6.4.1.2). Catalysed by acetyl-CoA/propionyl-CoA/long-chain acyl-CoA carboxylase, biotin carboxylase, biotin carboxyl carrier protein: NGM15_05520; acetyl-CoA/propionyl-CoA carboxylase carboxyl transferase subunit: NGM15_05510; acetyl-CoA/propionyl-CoA carboxylase, PccX subunit: NGM15_05515.
trans,trans-Farnesyl diphosphate <=> Presqualene diphosphate. 2 trans,trans-Farnesyl diphosphate <=> Diphosphate + Presqualene diphosphate (R00702, EC 2.5.1.21). Catalysed by farnesyl-diphosphate farnesyltransferase: NGM15_09700.
Presqualene diphosphate <=> Squalene. Presqualene diphosphate + NADPH + H+ <=> Diphosphate + Squalene + NADP+ (R02872, EC 2.5.1.21). Catalysed by farnesyl-diphosphate farnesyltransferase: NGM15_09700.
Catechol <=> 2-Hydroxymuconate semialdehyde. Catechol + Oxygen <=> 2-Hydroxymuconate semialdehyde (R00816, EC 1.13.11.2). Catalysed by catechol 2,3-dioxygenase: NGM15_00710.
4-Methylcatechol <=> 2-Hydroxy-5-methyl-cis,cis-muconic semialdehyde. 4-Methylcatechol + Oxygen <=> 2-Hydroxy-5-methyl-cis,cis-muconic semialdehyde (R05295, EC 1.13.11.2). Catalysed by catechol 2,3-dioxygenase: NGM15_00710.
3-Oxo-OPC8-CoA <=> OPC6-CoA. OPC6-CoA + Acetyl-CoA <=> CoA + 3-Oxo-OPC8-CoA (R07891, EC 2.3.1.16). Catalysed by acetyl-CoA acyltransferase: NGM15_01525.
3-Oxo-OPC6-CoA <=> OPC4-CoA. OPC4-CoA + Acetyl-CoA <=> CoA + 3-Oxo-OPC6-CoA (R07895, EC 2.3.1.16). Catalysed by acetyl-CoA acyltransferase: NGM15_01525.
3-Oxo-OPC4-CoA <=> (+)-7-Isojasmonic acid CoA. (+)-7-Isojasmonic acid CoA + Acetyl-CoA <=> CoA + 3-Oxo-OPC4-CoA (R07899, EC 2.3.1.16). Catalysed by acetyl-CoA acyltransferase: NGM15_01525.
(R)-3-Hydroxybutanoyl-CoA <=> Crotonoyl-CoA. (R)-3-Hydroxybutanoyl-CoA <=> Crotonoyl-CoA + H2O (R03027, EC 4.2.1.55). Catalysed by 3-hydroxybutyryl-CoA dehydratase: NGM15_01695.
(2S)-Ethylmalonyl-CoA <=> (2R)-Ethylmalonyl-CoA (R09979, EC 5.1.99.1). Catalysed by methylmalonyl-CoA/ethylmalonyl-CoA epimerase: NGM15_01135, mce.
D-Erythrose 4-phosphate + Glycerone phosphate <=> Sedoheptulose 1,7-bisphosphate. Sedoheptulose 1,7-bisphosphate <=> Glycerone phosphate + D-Erythrose 4-phosphate (R01829, EC 4.1.2.13). Catalysed by fructose-bisphosphate aldolase, class I: NGM15_09720.
D-Ribose 5-phosphate <=> D-Ribulose 5-phosphate (R01056, EC 5.3.1.6). Catalysed by ribose 5-phosphate isomerase A: rpiA (NGM15_12685).
7,8-Dihydroneopterin <=> 6-(Hydroxymethyl)-7,8-dihydropterin. 7,8-Dihydroneopterin <=> Glycolaldehyde + 6-(Hydroxymethyl)-7,8-dihydropterin (R03504, EC 4.1.2.25). Catalysed by dihydroneopterin aldolase: NGM15_13810.
6-(Hydroxymethyl)-7,8-dihydropterin <=> 6-Hydroxymethyl-7,8-dihydropterin diphosphate. ATP + 6-(Hydroxymethyl)-7,8-dihydropterin <=> AMP + 6-Hydroxymethyl-7,8-dihydropterin diphosphate (R03503, EC 2.7.6.3). Catalysed by 2-amino-4-hydroxy-6-hydroxymethyldihydropteridine diphosphokinase: NGM15_06410.
6-(Hydroxymethyl)-7,8-dihydropterin <=> Dihydropteroate. 6-(Hydroxymethyl)-7,8-dihydropterin + 4-Aminobenzoate <=> Dihydropteroate + H2O (R03066, EC 2.5.1.15). Catalysed by dihydropteroate synthase: folP (NGM15_06405); dihydrofolate synthase / dihydropteroate synthase: folP (NGM15_01925).
6-Hydroxymethyl-7,8-dihydropterin diphosphate <=> Dihydropteroate. 6-Hydroxymethyl-7,8-dihydropterin diphosphate + 4-Aminobenzoate <=> Diphosphate + Dihydropteroate (R03067, EC 2.5.1.15). Catalysed by dihydropteroate synthase: folP; dihydrofolate synthase / dihydropteroate synthase: folP.
Dihydropteroate <=> Dihydrofolate. ATP + Dihydropteroate + L-Glutamate <=> ADP + Orthophosphate + Dihydrofolate (R02237, EC 6.3.2.12). Catalysed by dihydrofolate synthase / dihydropteroate synthase: folP.
Dihydrofolate <=> Tetrahydrofolate. Tetrahydrofolate + NAD+ <=> Dihydrofolate + NADH + H+ (R00936, EC 1.5.1.3). Catalysed by dihydrofolate reductase: NGM15_05350.
Dihydrofolate <=> Tetrahydrofolate. Tetrahydrofolate + NADP+ <=> Dihydrofolate + NADPH + H+ (R00939, EC 1.5.1.3). Catalysed by dihydrofolate reductase: NGM15_05350.
5'-Methylthioadenosine <=> S-Methyl-5-thio-D-ribose 1-phosphate. 5'-Methylthioadenosine + Orthophosphate <=> Adenine + S-Methyl-5-thio-D-ribose 1-phosphate (R01402, EC 2.4.2.28). Catalysed by 5'-methylthioadenosine phosphorylase: mtnP (NGM15_08300).
Sirohydrochlorin <=> Cobalt-sirohydrochlorin. Sirohydrochlorin + Cobalt ion <=> Cobalt-sirohydrochlorin + 2 H+ (R05807, EC 4.99.1.3). Catalysed by sirohydrochlorin cobaltochelatase: NGM15_05935.
Geranylgeranyl diphosphate <=> Prephytoene diphosphate. 2 Geranylgeranyl diphosphate <=> Diphosphate + Prephytoene diphosphate (R02065, EC 2.5.1.32). Catalysed by 15-cis-phytoene synthase: NGM15_15890.
Prephytoene diphosphate <=> 15-cis-Phytoene. Prephytoene diphosphate <=> Diphosphate + 15-cis-Phytoene (R04218, EC 2.5.1.32). Catalysed by 15-cis-phytoene synthase: NGM15_15890.
5-Aminopentanoate <=> 5-Oxopentanoate. 5-Aminopentanoate + 2-Oxoglutarate <=> 5-Oxopentanoate + L-Glutamate (R02274, EC 2.6.1.48). Catalysed by 4-aminobutyrate aminotransferase / (S)-3-amino-2-methylpropionate transaminase / 5-aminovalerate transaminase: NGM15_17455.
5-Oxopentanoate <=> Glutarate. 5-Oxopentanoate + NAD+ + H2O <=> Glutarate + NADH + H+ (R02401, EC 1.2.1.20). Catalysed by succinate-semialdehyde dehydrogenase / glutarate-semialdehyde dehydrogenase: NGM15_15925.
Glutaryl-CoA <=> Crotonoyl-CoA. Glutaryl-CoA + Electron-transferring flavoprotein <=> Crotonoyl-CoA + Reduced electron-transferring flavoprotein + CO2 (R02488, EC 1.3.8.6). Catalysed by glutaryl-CoA dehydrogenase: NGM15_09510, NGM15_17040.
alpha-D-Glucose 6-phosphate <=> beta-D-Glucose 6-phosphate (R02739, EC 5.3.1.9). Catalysed by glucose-6-phosphate isomerase: NGM15_14165.
2-Phosphoglycolate <=> Glycolate. 2-Phosphoglycolate + H2O <=> Glycolate + Orthophosphate (R01334, EC 3.1.3.18). Catalysed by phosphoglycolate phosphatase: NGM15_04385, NGM15_06970; phosphoglycolate phosphatase: NGM15_02120.
Glyoxylate + L-Glutamate <=> 2-Oxoglutarate + Glycine. Glycine + 2-Oxoglutarate <=> Glyoxylate + L-Glutamate (R00372, EC 2.6.1.44). Catalysed by alanine-glyoxylate transaminase / serine-glyoxylate transaminase / serine-pyruvate transaminase: NGM15_05775.
Glyoxylate <=> Glycine. L-Alanine + Glyoxylate <=> Pyruvate + Glycine (R00369, EC 2.6.1.44). Catalysed by alanine-glyoxylate transaminase / serine-glyoxylate transaminase / serine-pyruvate transaminase: NGM15_05775.
3-Ketoglutaryl-[acp] methyl ester <=> 3-Hydroxyglutaryl-[acp] methyl ester. 3-Ketoglutaryl-[acp] methyl ester + NADPH + H+ <=> 3-Hydroxyglutaryl-[acp] methyl ester + NADP+ (R10116, EC 1.1.1.100). Catalysed by 3-oxoacyl-[acyl-carrier protein] reductase: NGM15_03665, NGM15_17445.
3-Ketopimeloyl-[acp] methyl ester <=> 3-Hydroxypimeloyl-[acp] methyl ester. 3-Ketopimeloyl-[acp] methyl ester + NADPH + H+ <=> 3-Hydroxypimeloyl-[acp] methyl ester + NADP+ (R10120, EC 1.1.1.100). Catalysed by 3-oxoacyl-[acyl-carrier protein] reductase: NGM15_03665, NGM15_17445.

This pathway is Metabolic pathways - Natronosalvus halobius.
KEGG pathway halv01100
